One subsystem of AGORA2 Bacteroides thetaiotaomicron dnLKV9, a genome-scale metabolic model of Bacteroides thetaiotaomicron dnLKV9, version 2.01: 5 reactions and 7 genes.

- L-cysteinylglycine + Water → L-cysteine + Glycine in the cytosol. Alanyl Aminopeptidase (Cys-Gly) (EC 3.4.11.1, 3.4.11.2, 3.4.11.23, 3.4.13.-, 3.4.13.18), encoded by (C799_RS08670 or C799_RS19000) or (C799_RS03640 or C799_RS21715).
- 15(S)-HPETE(1-) + 2 Reduced glutathione ⇌ Oxidized glutathione + Water + (15S)-15-Hydroxy-5,8,11-cis-13-trans-eicosatetraenoate in the cytosol. Glutathione: 15-HPETE oxidoreductase, encoded by WP_016269479.1.
- 2 Reduced glutathione + Nicotinamide adenine dinucleotide phosphate ⇌ Oxidized glutathione + proton + Nicotinamide adenine dinucleotide phosphate - reduced in the cytosol. glutathione disulfide reductase (EC 1.8.1.7), no gene assigned.
- 2 Reduced glutathione + Hydrogen peroxide → Oxidized glutathione + 2 Water in the cytosol. Glutathione Peroxidase (EC 1.11.1.9), encoded by WP_016269479.1 or WP_016269479.1.
- N1,N8-Bis(glutathionyl)spermidine + Hydroperoxide ⇌ Water + ROH + Trypanothione disulfide in the cytosol. trypanothione:hydroperoxide oxidoreductase, encoded by bcp or ahpC.

Genes: C799_RS08670, C799_RS19000, C799_RS03640, C799_RS21715, WP_016269479.1, bcp, ahpC

Subsystem: Glutathione metabolism